One subsystem of iJO1366TRFBA (opencobra/cobratoolbox), a genome-scale metabolic model of Escherichia coli str. K-12 substr. MG1655: 2144 reactions (part 4 of 9).
The model file names no subsystems; reactions are grouped by the subsystem or pathway that their identifiers have in BiGG, VMH, KEGG or MetaCyc, so a group may be only a fragment of its pathway.

reaction | equation | compartment | EC | gene rule | PMID
Deoxyguanosine transport via diffusion (extracellular to periplasm) | Deoxyguanosine [periplasm] -> Deoxyguanosine [extracellular space] | several | - | - | -
Deoxyguanosine transport via diffusion (extracellular to periplasm) | Deoxyguanosine [extracellular space] -> Deoxyguanosine [periplasm] | several | - | - | -
Deoxyguanosine transport via diffusion (extracellular to periplasm) | Deoxyguanosine [periplasm] -> Deoxyguanosine [extracellular space] | several | - | - | -
Deoxyguanosine transport via diffusion (extracellular to periplasm) | Deoxyguanosine [extracellular space] -> Deoxyguanosine [periplasm] | several | - | - | -
Deoxyguanosine transport via diffusion (extracellular to periplasm) | Deoxyguanosine [periplasm] -> Deoxyguanosine [extracellular space] | several | - | - | -
Dihydroxyacetone transport via diffusion (extracellular to periplasm) | Dihydroxyacetone [extracellular space] -> Dihydroxyacetone [periplasm] | several | - | - | -
Dihydroxyacetone transport via diffusion (extracellular to periplasm) | Dihydroxyacetone [periplasm] -> Dihydroxyacetone [extracellular space] | several | - | - | -
Dihydroxyacetone transport via diffusion (extracellular to periplasm) | Dihydroxyacetone [extracellular space] -> Dihydroxyacetone [periplasm] | several | - | - | -
Dihydroxyacetone transport via diffusion (extracellular to periplasm) | Dihydroxyacetone [periplasm] -> Dihydroxyacetone [extracellular space] | several | - | - | -
Dihydroxyacetone transport via diffusion (extracellular to periplasm) | Dihydroxyacetone [extracellular space] -> Dihydroxyacetone [periplasm] | several | - | - | -
Dihydroxyacetone transport via diffusion (extracellular to periplasm) | Dihydroxyacetone [periplasm] -> Dihydroxyacetone [extracellular space] | several | - | - | -
Dihydroxyacetone transport via diffusion (extracellular to periplasm) | Dihydroxyacetone [extracellular space] -> Dihydroxyacetone [periplasm] | several | - | - | -
Dihydroxyacetone transport via diffusion (extracellular to periplasm) | Dihydroxyacetone [periplasm] -> Dihydroxyacetone [extracellular space] | several | - | - | -
DIMP transport via diffusion (extracellular to periplasm) | DIMP C10H12N4O7P [extracellular space] -> DIMP C10H12N4O7P [periplasm] | several | - | - | -
DIMP transport via diffusion (extracellular to periplasm) | DIMP C10H12N4O7P [periplasm] -> DIMP C10H12N4O7P [extracellular space] | several | - | - | -
DIMP transport via diffusion (extracellular to periplasm) | DIMP C10H12N4O7P [extracellular space] -> DIMP C10H12N4O7P [periplasm] | several | - | - | -
DIMP transport via diffusion (extracellular to periplasm) | DIMP C10H12N4O7P [periplasm] -> DIMP C10H12N4O7P [extracellular space] | several | - | - | -
DIMP transport via diffusion (extracellular to periplasm) | DIMP C10H12N4O7P [extracellular space] -> DIMP C10H12N4O7P [periplasm] | several | - | - | -
DIMP transport via diffusion (extracellular to periplasm) | DIMP C10H12N4O7P [periplasm] -> DIMP C10H12N4O7P [extracellular space] | several | - | - | -
DIMP transport via diffusion (extracellular to periplasm) | DIMP C10H12N4O7P [extracellular space] -> DIMP C10H12N4O7P [periplasm] | several | - | - | -
DIMP transport via diffusion (extracellular to periplasm) | DIMP C10H12N4O7P [periplasm] -> DIMP C10H12N4O7P [extracellular space] | several | - | - | -
Deoxyinosine transport via diffusion (extracellular to periplasm) | Deoxyinosine [extracellular space] -> Deoxyinosine [periplasm] | several | - | - | -
Deoxyinosine transport via diffusion (extracellular to periplasm) | Deoxyinosine [periplasm] -> Deoxyinosine [extracellular space] | several | - | - | -
Deoxyinosine transport via diffusion (extracellular to periplasm) | Deoxyinosine [extracellular space] -> Deoxyinosine [periplasm] | several | - | - | -
Deoxyinosine transport via diffusion (extracellular to periplasm) | Deoxyinosine [periplasm] -> Deoxyinosine [extracellular space] | several | - | - | -
Deoxyinosine transport via diffusion (extracellular to periplasm) | Deoxyinosine [extracellular space] -> Deoxyinosine [periplasm] | several | - | - | -
Deoxyinosine transport via diffusion (extracellular to periplasm) | Deoxyinosine [periplasm] -> Deoxyinosine [extracellular space] | several | - | - | -
Deoxyinosine transport via diffusion (extracellular to periplasm) | Deoxyinosine [extracellular space] -> Deoxyinosine [periplasm] | several | - | - | -
Deoxyinosine transport via diffusion (extracellular to periplasm) | Deoxyinosine [periplasm] -> Deoxyinosine [extracellular space] | several | - | - | -
Dimethyl sulfoxide transport via diffusion (extracellular to periplasm) | Dimethyl sulfoxide [extracellular space] -> Dimethyl sulfoxide [periplasm] | several | - | - | -
Dimethyl sulfoxide transport via diffusion (extracellular to periplasm) | Dimethyl sulfoxide [periplasm] -> Dimethyl sulfoxide [extracellular space] | several | - | - | -
Dimethyl sulfoxide transport via diffusion (extracellular to periplasm) | Dimethyl sulfoxide [extracellular space] -> Dimethyl sulfoxide [periplasm] | several | - | - | -
Dimethyl sulfoxide transport via diffusion (extracellular to periplasm) | Dimethyl sulfoxide [periplasm] -> Dimethyl sulfoxide [extracellular space] | several | - | - | -
Dimethyl sulfoxide transport via diffusion (extracellular to periplasm) | Dimethyl sulfoxide [extracellular space] -> Dimethyl sulfoxide [periplasm] | several | - | - | -
Dimethyl sulfoxide transport via diffusion (extracellular to periplasm) | Dimethyl sulfoxide [periplasm] -> Dimethyl sulfoxide [extracellular space] | several | - | - | -
Dimethyl sulfoxide transport via diffusion (extracellular to periplasm) | Dimethyl sulfoxide [extracellular space] -> Dimethyl sulfoxide [periplasm] | several | - | - | -
Dimethyl sulfoxide transport via diffusion (extracellular to periplasm) | Dimethyl sulfoxide [periplasm] -> Dimethyl sulfoxide [extracellular space] | several | - | - | -
Dimethyl sulfide transport via diffusion (extracellular to periplasm) | Dimethyl sulfide [extracellular space] -> Dimethyl sulfide [periplasm] | several | - | - | -
Dimethyl sulfide transport via diffusion (extracellular to periplasm) | Dimethyl sulfide [periplasm] -> Dimethyl sulfide [extracellular space] | several | - | - | -
Dimethyl sulfide transport via diffusion (extracellular to periplasm) | Dimethyl sulfide [extracellular space] -> Dimethyl sulfide [periplasm] | several | - | - | -
Dimethyl sulfide transport via diffusion (extracellular to periplasm) | Dimethyl sulfide [periplasm] -> Dimethyl sulfide [extracellular space] | several | - | - | -
Dimethyl sulfide transport via diffusion (extracellular to periplasm) | Dimethyl sulfide [extracellular space] -> Dimethyl sulfide [periplasm] | several | - | - | -
Dimethyl sulfide transport via diffusion (extracellular to periplasm) | Dimethyl sulfide [periplasm] -> Dimethyl sulfide [extracellular space] | several | - | - | -
Dimethyl sulfide transport via diffusion (extracellular to periplasm) | Dimethyl sulfide [extracellular space] -> Dimethyl sulfide [periplasm] | several | - | - | -
Dimethyl sulfide transport via diffusion (extracellular to periplasm) | Dimethyl sulfide [periplasm] -> Dimethyl sulfide [extracellular space] | several | - | - | -
Dopamine transport via diffusion (extracellular to periplasm) | Dopamine [extracellular space] -> Dopamine [periplasm] | several | - | - | -
Dopamine transport via diffusion (extracellular to periplasm) | Dopamine [periplasm] -> Dopamine [extracellular space] | several | - | - | -
Dopamine transport via diffusion (extracellular to periplasm) | Dopamine [extracellular space] -> Dopamine [periplasm] | several | - | - | -
Dopamine transport via diffusion (extracellular to periplasm) | Dopamine [periplasm] -> Dopamine [extracellular space] | several | - | - | -
Dopamine transport via diffusion (extracellular to periplasm) | Dopamine [extracellular space] -> Dopamine [periplasm] | several | - | - | -
Dopamine transport via diffusion (extracellular to periplasm) | Dopamine [periplasm] -> Dopamine [extracellular space] | several | - | - | -
Dopamine transport via diffusion (extracellular to periplasm) | Dopamine [extracellular space] -> Dopamine [periplasm] | several | - | - | -
Dopamine transport via diffusion (extracellular to periplasm) | Dopamine [periplasm] -> Dopamine [extracellular space] | several | - | - | -
Doxorubicin transport via diffusion (extracellular to periplasm) | Doxorubicin [extracellular space] -> Doxorubicin [periplasm] | several | - | - | -
Doxorubicin transport via diffusion (extracellular to periplasm) | Doxorubicin [periplasm] -> Doxorubicin [extracellular space] | several | - | - | -
Doxorubicin transport via diffusion (extracellular to periplasm) | Doxorubicin [extracellular space] -> Doxorubicin [periplasm] | several | - | - | -
Doxorubicin transport via diffusion (extracellular to periplasm) | Doxorubicin [periplasm] -> Doxorubicin [extracellular space] | several | - | - | -
Doxorubicin transport via diffusion (extracellular to periplasm) | Doxorubicin [extracellular space] -> Doxorubicin [periplasm] | several | - | - | -
Doxorubicin transport via diffusion (extracellular to periplasm) | Doxorubicin [periplasm] -> Doxorubicin [extracellular space] | several | - | - | -
Doxorubicin transport via diffusion (extracellular to periplasm) | Doxorubicin [extracellular space] -> Doxorubicin [periplasm] | several | - | - | -
Doxorubicin transport via diffusion (extracellular to periplasm) | Doxorubicin [periplasm] -> Doxorubicin [extracellular space] | several | - | - | -
D-serine transport via diffusion (extracellular to periplasm) | ser-D [extracellular space] -> ser-D [periplasm] | several | - | - | -
D-serine transport via diffusion (extracellular to periplasm) | ser-D [periplasm] -> ser-D [extracellular space] | several | - | - | -
D-serine transport via diffusion (extracellular to periplasm) | ser-D [extracellular space] -> ser-D [periplasm] | several | - | - | -
D-serine transport via diffusion (extracellular to periplasm) | ser-D [periplasm] -> ser-D [extracellular space] | several | - | - | -
D-serine transport via diffusion (extracellular to periplasm) | ser-D [extracellular space] -> ser-D [periplasm] | several | - | - | -
D-serine transport via diffusion (extracellular to periplasm) | ser-D [periplasm] -> ser-D [extracellular space] | several | - | - | -
D-serine transport via diffusion (extracellular to periplasm) | ser-D [extracellular space] -> ser-D [periplasm] | several | - | - | -
D-serine transport via diffusion (extracellular to periplasm) | ser-D [periplasm] -> ser-D [extracellular space] | several | - | - | -
DTMP transport via diffusion (extracellular to periplasm) | DTMP C10H13N2O8P [extracellular space] -> DTMP C10H13N2O8P [periplasm] | several | - | - | -
DTMP transport via diffusion (extracellular to periplasm) | DTMP C10H13N2O8P [periplasm] -> DTMP C10H13N2O8P [extracellular space] | several | - | - | -
DTMP transport via diffusion (extracellular to periplasm) | DTMP C10H13N2O8P [extracellular space] -> DTMP C10H13N2O8P [periplasm] | several | - | - | -
DTMP transport via diffusion (extracellular to periplasm) | DTMP C10H13N2O8P [periplasm] -> DTMP C10H13N2O8P [extracellular space] | several | - | - | -
DTMP transport via diffusion (extracellular to periplasm) | DTMP C10H13N2O8P [extracellular space] -> DTMP C10H13N2O8P [periplasm] | several | - | - | -
DTMP transport via diffusion (extracellular to periplasm) | DTMP C10H13N2O8P [periplasm] -> DTMP C10H13N2O8P [extracellular space] | several | - | - | -
DTMP transport via diffusion (extracellular to periplasm) | DTMP C10H13N2O8P [extracellular space] -> DTMP C10H13N2O8P [periplasm] | several | - | - | -
DTMP transport via diffusion (extracellular to periplasm) | DTMP C10H13N2O8P [periplasm] -> DTMP C10H13N2O8P [extracellular space] | several | - | - | -
DUMP transport via diffusion (extracellular to periplasm) | DUMP C9H11N2O8P [extracellular space] -> DUMP C9H11N2O8P [periplasm] | several | - | - | -
DUMP transport via diffusion (extracellular to periplasm) | DUMP C9H11N2O8P [periplasm] -> DUMP C9H11N2O8P [extracellular space] | several | - | - | -
DUMP transport via diffusion (extracellular to periplasm) | DUMP C9H11N2O8P [extracellular space] -> DUMP C9H11N2O8P [periplasm] | several | - | - | -
DUMP transport via diffusion (extracellular to periplasm) | DUMP C9H11N2O8P [periplasm] -> DUMP C9H11N2O8P [extracellular space] | several | - | - | -
DUMP transport via diffusion (extracellular to periplasm) | DUMP C9H11N2O8P [extracellular space] -> DUMP C9H11N2O8P [periplasm] | several | - | - | -
DUMP transport via diffusion (extracellular to periplasm) | DUMP C9H11N2O8P [periplasm] -> DUMP C9H11N2O8P [extracellular space] | several | - | - | -
DUMP transport via diffusion (extracellular to periplasm) | DUMP C9H11N2O8P [extracellular space] -> DUMP C9H11N2O8P [periplasm] | several | - | - | -
DUMP transport via diffusion (extracellular to periplasm) | DUMP C9H11N2O8P [periplasm] -> DUMP C9H11N2O8P [extracellular space] | several | - | - | -
Ethanolamine transport via diffusion (extracellular) | Ethanolamine [extracellular space] -> Ethanolamine [periplasm] | several | - | - | -
Ethanolamine transport via diffusion (extracellular) | Ethanolamine [periplasm] -> Ethanolamine [extracellular space] | several | - | - | -
Ethanolamine transport via diffusion (extracellular) | Ethanolamine [extracellular space] -> Ethanolamine [periplasm] | several | - | - | -
Ethanolamine transport via diffusion (extracellular) | Ethanolamine [periplasm] -> Ethanolamine [extracellular space] | several | - | - | -
Ethanolamine transport via diffusion (extracellular) | Ethanolamine [extracellular space] -> Ethanolamine [periplasm] | several | - | - | -
Ethanolamine transport via diffusion (extracellular) | Ethanolamine [periplasm] -> Ethanolamine [extracellular space] | several | - | - | -
Ethanolamine transport via diffusion (extracellular) | Ethanolamine [extracellular space] -> Ethanolamine [periplasm] | several | - | - | -
Ethanolamine transport via diffusion (extracellular) | Ethanolamine [periplasm] -> Ethanolamine [extracellular space] | several | - | - | -
Ethanesulfonate transport via diffusion (extracellular to periplasm) | Ethanesulfonate [extracellular space] -> Ethanesulfonate [periplasm] | several | - | - | -
Ethanesulfonate transport via diffusion (extracellular to periplasm) | Ethanesulfonate [periplasm] -> Ethanesulfonate [extracellular space] | several | - | - | -
Ethanesulfonate transport via diffusion (extracellular to periplasm) | Ethanesulfonate [extracellular space] -> Ethanesulfonate [periplasm] | several | - | - | -
Ethanesulfonate transport via diffusion (extracellular to periplasm) | Ethanesulfonate [periplasm] -> Ethanesulfonate [extracellular space] | several | - | - | -
Ethanesulfonate transport via diffusion (extracellular to periplasm) | Ethanesulfonate [extracellular space] -> Ethanesulfonate [periplasm] | several | - | - | -
Ethanesulfonate transport via diffusion (extracellular to periplasm) | Ethanesulfonate [periplasm] -> Ethanesulfonate [extracellular space] | several | - | - | -
Ethanesulfonate transport via diffusion (extracellular to periplasm) | Ethanesulfonate [extracellular space] -> Ethanesulfonate [periplasm] | several | - | - | -
Ethanesulfonate transport via diffusion (extracellular to periplasm) | Ethanesulfonate [periplasm] -> Ethanesulfonate [extracellular space] | several | - | - | -
Ethanol transport via diffusion (extracellular to periplasm) | Ethanol [extracellular space] -> Ethanol [periplasm] | several | - | - | -
Ethanol transport via diffusion (extracellular to periplasm) | Ethanol [periplasm] -> Ethanol [extracellular space] | several | - | - | -
Ethanol transport via diffusion (extracellular to periplasm) | Ethanol [extracellular space] -> Ethanol [periplasm] | several | - | - | -
Ethanol transport via diffusion (extracellular to periplasm) | Ethanol [periplasm] -> Ethanol [extracellular space] | several | - | - | -
Ethanol transport via diffusion (extracellular to periplasm) | Ethanol [extracellular space] -> Ethanol [periplasm] | several | - | - | -
Ethanol transport via diffusion (extracellular to periplasm) | Ethanol [periplasm] -> Ethanol [extracellular space] | several | - | - | -
Ethanol transport via diffusion (extracellular to periplasm) | Ethanol [extracellular space] -> Ethanol [periplasm] | several | - | - | -
Ethanol transport via diffusion (extracellular to periplasm) | Ethanol [periplasm] -> Ethanol [extracellular space] | several | - | - | -
Fructose 6-phosphate transport via diffusion (extracellular to periplasm) | D-Fructose 6-phosphate [extracellular space] -> D-Fructose 6-phosphate [periplasm] | several | - | - | -
Fructose 6-phosphate transport via diffusion (extracellular to periplasm) | D-Fructose 6-phosphate [periplasm] -> D-Fructose 6-phosphate [extracellular space] | several | - | - | -
Fructose 6-phosphate transport via diffusion (extracellular to periplasm) | D-Fructose 6-phosphate [extracellular space] -> D-Fructose 6-phosphate [periplasm] | several | - | - | -
Fructose 6-phosphate transport via diffusion (extracellular to periplasm) | D-Fructose 6-phosphate [periplasm] -> D-Fructose 6-phosphate [extracellular space] | several | - | - | -
Fructose 6-phosphate transport via diffusion (extracellular to periplasm) | D-Fructose 6-phosphate [extracellular space] -> D-Fructose 6-phosphate [periplasm] | several | - | - | -
Fructose 6-phosphate transport via diffusion (extracellular to periplasm) | D-Fructose 6-phosphate [periplasm] -> D-Fructose 6-phosphate [extracellular space] | several | - | - | -
Fructose 6-phosphate transport via diffusion (extracellular to periplasm) | D-Fructose 6-phosphate [extracellular space] -> D-Fructose 6-phosphate [periplasm] | several | - | - | -
Fructose 6-phosphate transport via diffusion (extracellular to periplasm) | D-Fructose 6-phosphate [periplasm] -> D-Fructose 6-phosphate [extracellular space] | several | - | - | -
Formaldehyde transport via diffusion (extracellular to periplasm) | Formaldehyde [extracellular space] -> Formaldehyde [periplasm] | several | - | - | -
Formaldehyde transport via diffusion (extracellular to periplasm) | Formaldehyde [periplasm] -> Formaldehyde [extracellular space] | several | - | - | -
Formaldehyde transport via diffusion (extracellular to periplasm) | Formaldehyde [extracellular space] -> Formaldehyde [periplasm] | several | - | - | -
Formaldehyde transport via diffusion (extracellular to periplasm) | Formaldehyde [periplasm] -> Formaldehyde [extracellular space] | several | - | - | -
Formaldehyde transport via diffusion (extracellular to periplasm) | Formaldehyde [extracellular space] -> Formaldehyde [periplasm] | several | - | - | -
Formaldehyde transport via diffusion (extracellular to periplasm) | Formaldehyde [periplasm] -> Formaldehyde [extracellular space] | several | - | - | -
Formaldehyde transport via diffusion (extracellular to periplasm) | Formaldehyde [extracellular space] -> Formaldehyde [periplasm] | several | - | - | -
Formaldehyde transport via diffusion (extracellular to periplasm) | Formaldehyde [periplasm] -> Formaldehyde [extracellular space] | several | - | - | -
Iron (II) transport via diffusion (extracellular to periplasm) | Fe2+ [extracellular space] -> Fe2+ [periplasm] | several | - | - | -
Iron (II) transport via diffusion (extracellular to periplasm) | Fe2+ [periplasm] -> Fe2+ [extracellular space] | several | - | - | -
Iron (II) transport via diffusion (extracellular to periplasm) | Fe2+ [extracellular space] -> Fe2+ [periplasm] | several | - | - | -
Iron (II) transport via diffusion (extracellular to periplasm) | Fe2+ [periplasm] -> Fe2+ [extracellular space] | several | - | - | -
Iron (II) transport via diffusion (extracellular to periplasm) | Fe2+ [extracellular space] -> Fe2+ [periplasm] | several | - | - | -
Iron (II) transport via diffusion (extracellular to periplasm) | Fe2+ [periplasm] -> Fe2+ [extracellular space] | several | - | - | -
Iron (II) transport via diffusion (extracellular to periplasm) | Fe2+ [extracellular space] -> Fe2+ [periplasm] | several | - | - | -
Iron (II) transport via diffusion (extracellular to periplasm) | Fe2+ [periplasm] -> Fe2+ [extracellular space] | several | - | - | -
Iron (III) transport via diffusion (extracellular to periplasm) | Iron (Fe3+) [extracellular space] -> Iron (Fe3+) [periplasm] | several | - | - | -
Iron (III) transport via diffusion (extracellular to periplasm) | Iron (Fe3+) [periplasm] -> Iron (Fe3+) [extracellular space] | several | - | - | -
Iron (III) transport via diffusion (extracellular to periplasm) | Iron (Fe3+) [extracellular space] -> Iron (Fe3+) [periplasm] | several | - | - | -
Iron (III) transport via diffusion (extracellular to periplasm) | Iron (Fe3+) [periplasm] -> Iron (Fe3+) [extracellular space] | several | - | - | -
Iron (III) transport via diffusion (extracellular to periplasm) | Iron (Fe3+) [extracellular space] -> Iron (Fe3+) [periplasm] | several | - | - | -
Iron (III) transport via diffusion (extracellular to periplasm) | Iron (Fe3+) [periplasm] -> Iron (Fe3+) [extracellular space] | several | - | - | -
Iron (III) transport via diffusion (extracellular to periplasm) | Iron (Fe3+) [extracellular space] -> Iron (Fe3+) [periplasm] | several | - | - | -
Iron (III) transport via diffusion (extracellular to periplasm) | Iron (Fe3+) [periplasm] -> Iron (Fe3+) [extracellular space] | several | - | - | -
Formate transport via diffusion (extracellular to periplasm) | Formate [extracellular space] -> Formate [periplasm] | several | - | - | -
Formate transport via diffusion (extracellular to periplasm) | Formate [periplasm] -> Formate [extracellular space] | several | - | - | -
Formate transport via diffusion (extracellular to periplasm) | Formate [extracellular space] -> Formate [periplasm] | several | - | - | -
Formate transport via diffusion (extracellular to periplasm) | Formate [periplasm] -> Formate [extracellular space] | several | - | - | -
Formate transport via diffusion (extracellular to periplasm) | Formate [extracellular space] -> Formate [periplasm] | several | - | - | -
Formate transport via diffusion (extracellular to periplasm) | Formate [periplasm] -> Formate [extracellular space] | several | - | - | -
Formate transport via diffusion (extracellular to periplasm) | Formate [extracellular space] -> Formate [periplasm] | several | - | - | -
Formate transport via diffusion (extracellular to periplasm) | Formate [periplasm] -> Formate [extracellular space] | several | - | - | -
Fructoselysine transporter via diffusion (extracellular) | Fructoselysine [extracellular space] -> Fructoselysine [periplasm] | several | - | - | -
Fructoselysine transporter via diffusion (extracellular) | Fructoselysine [periplasm] -> Fructoselysine [extracellular space] | several | - | - | -
Fructoselysine transporter via diffusion (extracellular) | Fructoselysine [extracellular space] -> Fructoselysine [periplasm] | several | - | - | -
Fructoselysine transporter via diffusion (extracellular) | Fructoselysine [periplasm] -> Fructoselysine [extracellular space] | several | - | - | -
Fructoselysine transporter via diffusion (extracellular) | Fructoselysine [extracellular space] -> Fructoselysine [periplasm] | several | - | - | -
Fructoselysine transporter via diffusion (extracellular) | Fructoselysine [periplasm] -> Fructoselysine [extracellular space] | several | - | - | -
Fructoselysine transporter via diffusion (extracellular) | Fructoselysine [extracellular space] -> Fructoselysine [periplasm] | several | - | - | -
Fructoselysine transporter via diffusion (extracellular) | Fructoselysine [periplasm] -> Fructoselysine [extracellular space] | several | - | - | -
D-fructuronate transport via diffusion (extracellular) | D-Fructuronate [extracellular space] -> D-Fructuronate [periplasm] | several | - | - | -
D-fructuronate transport via diffusion (extracellular) | D-Fructuronate [periplasm] -> D-Fructuronate [extracellular space] | several | - | - | -
D-fructuronate transport via diffusion (extracellular) | D-Fructuronate [extracellular space] -> D-Fructuronate [periplasm] | several | - | - | -
D-fructuronate transport via diffusion (extracellular) | D-Fructuronate [periplasm] -> D-Fructuronate [extracellular space] | several | - | - | -
D-fructuronate transport via diffusion (extracellular) | D-Fructuronate [extracellular space] -> D-Fructuronate [periplasm] | several | - | - | -
D-fructuronate transport via diffusion (extracellular) | D-Fructuronate [periplasm] -> D-Fructuronate [extracellular space] | several | - | - | -
D-fructuronate transport via diffusion (extracellular) | D-Fructuronate [extracellular space] -> D-Fructuronate [periplasm] | several | - | - | -
D-fructuronate transport via diffusion (extracellular) | D-Fructuronate [periplasm] -> D-Fructuronate [extracellular space] | several | - | - | -
D-fructose transport via diffusion (extracellular to periplasm) | D-Fructose [extracellular space] -> D-Fructose [periplasm] | several | - | - | -
D-fructose transport via diffusion (extracellular to periplasm) | D-Fructose [periplasm] -> D-Fructose [extracellular space] | several | - | - | -
D-fructose transport via diffusion (extracellular to periplasm) | D-Fructose [extracellular space] -> D-Fructose [periplasm] | several | - | - | -
D-fructose transport via diffusion (extracellular to periplasm) | D-Fructose [periplasm] -> D-Fructose [extracellular space] | several | - | - | -
D-fructose transport via diffusion (extracellular to periplasm) | D-Fructose [extracellular space] -> D-Fructose [periplasm] | several | - | - | -
D-fructose transport via diffusion (extracellular to periplasm) | D-Fructose [periplasm] -> D-Fructose [extracellular space] | several | - | - | -
D-fructose transport via diffusion (extracellular to periplasm) | D-Fructose [extracellular space] -> D-Fructose [periplasm] | several | - | - | -
D-fructose transport via diffusion (extracellular to periplasm) | D-Fructose [periplasm] -> D-Fructose [extracellular space] | several | - | - | -
L-fucose transport via diffusion (extracellular to periplasm) | fuc-L [extracellular space] -> fuc-L [periplasm] | several | - | - | -
L-fucose transport via diffusion (extracellular to periplasm) | fuc-L [periplasm] -> fuc-L [extracellular space] | several | - | - | -
L-fucose transport via diffusion (extracellular to periplasm) | fuc-L [extracellular space] -> fuc-L [periplasm] | several | - | - | -
L-fucose transport via diffusion (extracellular to periplasm) | fuc-L [periplasm] -> fuc-L [extracellular space] | several | - | - | -
L-fucose transport via diffusion (extracellular to periplasm) | fuc-L [extracellular space] -> fuc-L [periplasm] | several | - | - | -
L-fucose transport via diffusion (extracellular to periplasm) | fuc-L [periplasm] -> fuc-L [extracellular space] | several | - | - | -
L-fucose transport via diffusion (extracellular to periplasm) | fuc-L [extracellular space] -> fuc-L [periplasm] | several | - | - | -
L-fucose transport via diffusion (extracellular to periplasm) | fuc-L [periplasm] -> fuc-L [extracellular space] | several | - | - | -
Fumarate transport via diffusion (extracellular to periplasm) | Fumarate [extracellular space] -> Fumarate [periplasm] | several | - | - | -
Fumarate transport via diffusion (extracellular to periplasm) | Fumarate [periplasm] -> Fumarate [extracellular space] | several | - | - | -
Fumarate transport via diffusion (extracellular to periplasm) | Fumarate [extracellular space] -> Fumarate [periplasm] | several | - | - | -
Fumarate transport via diffusion (extracellular to periplasm) | Fumarate [periplasm] -> Fumarate [extracellular space] | several | - | - | -
Fumarate transport via diffusion (extracellular to periplasm) | Fumarate [extracellular space] -> Fumarate [periplasm] | several | - | - | -
Fumarate transport via diffusion (extracellular to periplasm) | Fumarate [periplasm] -> Fumarate [extracellular space] | several | - | - | -
Fumarate transport via diffusion (extracellular to periplasm) | Fumarate [extracellular space] -> Fumarate [periplasm] | several | - | - | -
Fumarate transport via diffusion (extracellular to periplasm) | Fumarate [periplasm] -> Fumarate [extracellular space] | several | - | - | -
Fusidic acid transport via diffusion (extracellular to periplasm) | Fusidic acid [extracellular space] -> Fusidic acid [periplasm] | several | - | - | -
Fusidic acid transport via diffusion (extracellular to periplasm) | Fusidic acid [periplasm] -> Fusidic acid [extracellular space] | several | - | - | -
Fusidic acid transport via diffusion (extracellular to periplasm) | Fusidic acid [extracellular space] -> Fusidic acid [periplasm] | several | - | - | -
Fusidic acid transport via diffusion (extracellular to periplasm) | Fusidic acid [periplasm] -> Fusidic acid [extracellular space] | several | - | - | -
Fusidic acid transport via diffusion (extracellular to periplasm) | Fusidic acid [extracellular space] -> Fusidic acid [periplasm] | several | - | - | -
Fusidic acid transport via diffusion (extracellular to periplasm) | Fusidic acid [periplasm] -> Fusidic acid [extracellular space] | several | - | - | -
Fusidic acid transport via diffusion (extracellular to periplasm) | Fusidic acid [extracellular space] -> Fusidic acid [periplasm] | several | - | - | -
Fusidic acid transport via diffusion (extracellular to periplasm) | Fusidic acid [periplasm] -> Fusidic acid [extracellular space] | several | - | - | -
D-glucose 1-phosphate transport via diffusion | D-Glucose 1-phosphate [extracellular space] -> D-Glucose 1-phosphate [periplasm] | several | - | - | -
D-glucose 1-phosphate transport via diffusion | D-Glucose 1-phosphate [periplasm] -> D-Glucose 1-phosphate [extracellular space] | several | - | - | -
D-glucose 1-phosphate transport via diffusion | D-Glucose 1-phosphate [extracellular space] -> D-Glucose 1-phosphate [periplasm] | several | - | - | -
D-glucose 1-phosphate transport via diffusion | D-Glucose 1-phosphate [periplasm] -> D-Glucose 1-phosphate [extracellular space] | several | - | - | -
D-glucose 1-phosphate transport via diffusion | D-Glucose 1-phosphate [extracellular space] -> D-Glucose 1-phosphate [periplasm] | several | - | - | -
D-glucose 1-phosphate transport via diffusion | D-Glucose 1-phosphate [periplasm] -> D-Glucose 1-phosphate [extracellular space] | several | - | - | -
D-glucose 1-phosphate transport via diffusion | D-Glucose 1-phosphate [extracellular space] -> D-Glucose 1-phosphate [periplasm] | several | - | - | -
D-glucose 1-phosphate transport via diffusion | D-Glucose 1-phosphate [periplasm] -> D-Glucose 1-phosphate [extracellular space] | several | - | - | -
Glycero-3-phosphocholine transport via diffusion (extracellular to periplasm) | Sn-Glycero-3-phosphocholine [extracellular space] -> Sn-Glycero-3-phosphocholine [periplasm] | several | - | - | -
Glycero-3-phosphocholine transport via diffusion (extracellular to periplasm) | Sn-Glycero-3-phosphocholine [periplasm] -> Sn-Glycero-3-phosphocholine [extracellular space] | several | - | - | -
Glycero-3-phosphocholine transport via diffusion (extracellular to periplasm) | Sn-Glycero-3-phosphocholine [extracellular space] -> Sn-Glycero-3-phosphocholine [periplasm] | several | - | - | -
Glycero-3-phosphocholine transport via diffusion (extracellular to periplasm) | Sn-Glycero-3-phosphocholine [periplasm] -> Sn-Glycero-3-phosphocholine [extracellular space] | several | - | - | -
Glycero-3-phosphocholine transport via diffusion (extracellular to periplasm) | Sn-Glycero-3-phosphocholine [extracellular space] -> Sn-Glycero-3-phosphocholine [periplasm] | several | - | - | -
Glycero-3-phosphocholine transport via diffusion (extracellular to periplasm) | Sn-Glycero-3-phosphocholine [periplasm] -> Sn-Glycero-3-phosphocholine [extracellular space] | several | - | - | -
Glycero-3-phosphocholine transport via diffusion (extracellular to periplasm) | Sn-Glycero-3-phosphocholine [extracellular space] -> Sn-Glycero-3-phosphocholine [periplasm] | several | - | - | -
Glycero-3-phosphocholine transport via diffusion (extracellular to periplasm) | Sn-Glycero-3-phosphocholine [periplasm] -> Sn-Glycero-3-phosphocholine [extracellular space] | several | - | - | -
Glycero-3-phosphoethanolamine transport via diffusion (extracellular to periplasm) | Sn-Glycero-3-phosphoethanolamine [extracellular space] -> Sn-Glycero-3-phosphoethanolamine [periplasm] | several | - | - | -
Glycero-3-phosphoethanolamine transport via diffusion (extracellular to periplasm) | Sn-Glycero-3-phosphoethanolamine [periplasm] -> Sn-Glycero-3-phosphoethanolamine [extracellular space] | several | - | - | -
Glycero-3-phosphoethanolamine transport via diffusion (extracellular to periplasm) | Sn-Glycero-3-phosphoethanolamine [extracellular space] -> Sn-Glycero-3-phosphoethanolamine [periplasm] | several | - | - | -
Glycero-3-phosphoethanolamine transport via diffusion (extracellular to periplasm) | Sn-Glycero-3-phosphoethanolamine [periplasm] -> Sn-Glycero-3-phosphoethanolamine [extracellular space] | several | - | - | -
Glycero-3-phosphoethanolamine transport via diffusion (extracellular to periplasm) | Sn-Glycero-3-phosphoethanolamine [extracellular space] -> Sn-Glycero-3-phosphoethanolamine [periplasm] | several | - | - | -
Glycero-3-phosphoethanolamine transport via diffusion (extracellular to periplasm) | Sn-Glycero-3-phosphoethanolamine [periplasm] -> Sn-Glycero-3-phosphoethanolamine [extracellular space] | several | - | - | -
Glycero-3-phosphoethanolamine transport via diffusion (extracellular to periplasm) | Sn-Glycero-3-phosphoethanolamine [extracellular space] -> Sn-Glycero-3-phosphoethanolamine [periplasm] | several | - | - | -
Glycero-3-phosphoethanolamine transport via diffusion (extracellular to periplasm) | Sn-Glycero-3-phosphoethanolamine [periplasm] -> Sn-Glycero-3-phosphoethanolamine [extracellular space] | several | - | - | -
Glycerophoglycerol transport via diffusion (extracellular to periplasm) | Glycerophosphoglycerol [extracellular space] -> Glycerophosphoglycerol [periplasm] | several | - | - | -
Glycerophoglycerol transport via diffusion (extracellular to periplasm) | Glycerophosphoglycerol [periplasm] -> Glycerophosphoglycerol [extracellular space] | several | - | - | -
Glycerophoglycerol transport via diffusion (extracellular to periplasm) | Glycerophosphoglycerol [extracellular space] -> Glycerophosphoglycerol [periplasm] | several | - | - | -
Glycerophoglycerol transport via diffusion (extracellular to periplasm) | Glycerophosphoglycerol [periplasm] -> Glycerophosphoglycerol [extracellular space] | several | - | - | -
Glycerophoglycerol transport via diffusion (extracellular to periplasm) | Glycerophosphoglycerol [extracellular space] -> Glycerophosphoglycerol [periplasm] | several | - | - | -
Glycerophoglycerol transport via diffusion (extracellular to periplasm) | Glycerophosphoglycerol [periplasm] -> Glycerophosphoglycerol [extracellular space] | several | - | - | -
Glycerophoglycerol transport via diffusion (extracellular to periplasm) | Glycerophosphoglycerol [extracellular space] -> Glycerophosphoglycerol [periplasm] | several | - | - | -
Glycerophoglycerol transport via diffusion (extracellular to periplasm) | Glycerophosphoglycerol [periplasm] -> Glycerophosphoglycerol [extracellular space] | several | - | - | -
Glycero-3-phospho-1-inositol transport via diffusion (extracellular to periplasm) | Sn-Glycero-3-phospho-1-inositol [extracellular space] -> Sn-Glycero-3-phospho-1-inositol [periplasm] | several | - | - | -
Glycero-3-phospho-1-inositol transport via diffusion (extracellular to periplasm) | Sn-Glycero-3-phospho-1-inositol [periplasm] -> Sn-Glycero-3-phospho-1-inositol [extracellular space] | several | - | - | -
Glycero-3-phospho-1-inositol transport via diffusion (extracellular to periplasm) | Sn-Glycero-3-phospho-1-inositol [extracellular space] -> Sn-Glycero-3-phospho-1-inositol [periplasm] | several | - | - | -
Glycero-3-phospho-1-inositol transport via diffusion (extracellular to periplasm) | Sn-Glycero-3-phospho-1-inositol [periplasm] -> Sn-Glycero-3-phospho-1-inositol [extracellular space] | several | - | - | -
Glycero-3-phospho-1-inositol transport via diffusion (extracellular to periplasm) | Sn-Glycero-3-phospho-1-inositol [extracellular space] -> Sn-Glycero-3-phospho-1-inositol [periplasm] | several | - | - | -
Glycero-3-phospho-1-inositol transport via diffusion (extracellular to periplasm) | Sn-Glycero-3-phospho-1-inositol [periplasm] -> Sn-Glycero-3-phospho-1-inositol [extracellular space] | several | - | - | -
Glycero-3-phospho-1-inositol transport via diffusion (extracellular to periplasm) | Sn-Glycero-3-phospho-1-inositol [extracellular space] -> Sn-Glycero-3-phospho-1-inositol [periplasm] | several | - | - | -

Subsystem: Transport, Outer Membrane Porin